AGORA2 Cutibacterium acnes HL050PA3: Glycerophospholipid metabolism (part 2 of 2)
Organism: Cutibacterium acnes HL050PA3
160 reactions and 67 genes.

91. 1-hexadecanoyl-sn-glycerol 3-phosphate O-acyltransferase (n-C16:0) (AGPAT160), EC 2.3.1.51
   1-hexadecanoyl-sn-glycerol 3-phosphate + Palmitoyl-ACP (n-C16:0ACP) => acyl carrier protein + 1,2-dihexadecanoyl-sn-glycerol 3-phosphate  (cytosol)
   Genes: WP_002544809.1 or WP_002517791.1 or HMPREF9600_RS07545 or WP_014166978.1 or WP_002516470.1 or HMPREF9600_RS01190 or HMPREF9600_RS04215

92. 1-hexadec-7-enoyl-sn-glycerol 3-phosphate O-acyltransferase (n-C16:1) (AGPAT161), EC 2.3.1.51
   1-hexadec-9-enoyl-sn-glycerol 3-phosphate + cis-hexadec-9-enoyl-[acyl-carrier protein] (n-C16:1) => acyl carrier protein + 1,2-dihexadec-9-enoyl-sn-glycerol 3-phosphate  (cytosol)
   Genes: HMPREF9600_RS07545 or WP_014166978.1 or WP_002544809.1 or WP_002517791.1 or HMPREF9600_RS04215 or WP_002516470.1 or HMPREF9600_RS01190

93. CDP-diacylglycerol synthetase (n-C16:1) (DASYN161), EC 2.7.7.41
   CTP + H+ + 1,2-dihexadec-9-enoyl-sn-glycerol 3-phosphate => CDP-1,2-dihexadec-9-enoylglycerol + Diphosphate  (cytosol)
   Genes: WP_002516978.1 or HMPREF9600_RS05855

94. 1-octadec-7-enoyl-sn-glycerol 3-phosphate O-acyltransferase (n-C18:1) (AGPAT181), EC 2.3.1.51
   1-octadec-11-enoyl-sn-glycerol 3-phosphate + cis-octadec-11-enoyl-[acyl-carrier protein] (n-C18:1) => acyl carrier protein + 1,2-dioctadec-11-enoyl-sn-glycerol 3-phosphate  (cytosol)
   Genes: HMPREF9600_RS04215 or WP_002516470.1 or HMPREF9600_RS01190 or HMPREF9600_RS07545 or WP_014166978.1 or WP_002544809.1 or WP_002517791.1

95. CDP-diacylglycerol synthetase (n-C18:1) (DASYN181), EC 2.7.7.41
   CTP + H+ + 1,2-dioctadec-11-enoyl-sn-glycerol 3-phosphate => CDP-1,2-dioctadec-11-enoylglycerol + Diphosphate  (cytosol)
   Genes: HMPREF9600_RS05855 or WP_002516978.1

96. N-Acyl-L-amino-acid amidohydrolase (ALAAH)
   N-Acyl-L-amino acid + H2O <=> R total + H+ + L-2-Amino acid  (cytosol)
   Genes: WP_002525091.1

97. 1,2-Diacyl-3-beta-D-galactosyl-sn-glycerol acylhydrolase (DABGGAH)
   D-Galactosyldiacylglycerol + 2 H2O <=> Galactosylglycerol + 2 R total + 2 H+  (cytosol)
   Genes: WP_002519630.1 or WP_002518214.1 or WP_002517648.1

98. 6-carboxyhexanoate-CoA ligase (CHCOAL), EC 6.2.1.14
   ATP + CoA + Pimelate => AMP + Pimeloyl-CoA + Diphosphate  (cytosol)

99. diacylglycerol kinase (n-C12:0) (DAGK120), EC 2.7.1.107
   1,2-Diacyl-sn-glycerol (didodecanoyl, n-C12:0) + ATP => ADP + H+ + 1,2-didodecanoyl-sn-glycerol 3-phosphate  (cytosol)
   Genes: WP_002522165.1 or WP_002515033.1

100. diacylglycerol kinase (n-C14:0) (DAGK140), EC 2.7.1.107
   1,2-Diacyl-sn-glycerol (ditetradecanoyl, n-C14:0) + ATP => ADP + H+ + 1,2-ditetradecanoyl-sn-glycerol 3-phosphate  (cytosol)
   Genes: WP_002522165.1 or WP_002515033.1

101. diacylglycerol kinase (n-C14:1) (DAGK141), EC 2.7.1.107
   1,2-Diacyl-sn-glycerol (ditetradec-7-enoyl, n-C14:1) + ATP => ADP + H+ + 1,2-ditetradec-7-enoyl-sn-glycerol 3-phosphate  (cytosol)
   Genes: WP_002515033.1 or WP_002522165.1

102. diacylglycerol kinase (n-C16:0) (DAGK160), EC 2.7.1.107
   1,2-Diacyl-sn-glycerol (dihexadecanoyl, n-C16:0) + ATP => ADP + H+ + 1,2-dihexadecanoyl-sn-glycerol 3-phosphate  (cytosol)
   Genes: WP_002515033.1 or WP_002522165.1

103. diacylglycerol kinase (n-C16:1) (DAGK161), EC 2.7.1.107
   1,2-Diacyl-sn-glycerol (dihexadec-9-enoyl, n-C16:1) + ATP => ADP + H+ + 1,2-dihexadec-9-enoyl-sn-glycerol 3-phosphate  (cytosol)
   Genes: WP_002522165.1 or WP_002515033.1

104. diacylglycerol kinase (n-C18:1) (DAGK181), EC 2.7.1.107
   1,2-Diacyl-sn-glycerol (dioctadec-11-enoyl, n-C18:1) + ATP => ADP + H+ + 1,2-dioctadec-11-enoyl-sn-glycerol 3-phosphate  (cytosol)
   Genes: WP_002522165.1 or WP_002515033.1

105. Ethanolamine-Phosphate Cytidylyltransferase (EPCTX), EC 2.7.7.14
   (2-Aminoethyl)phosphonate + CTP + H+ => CMP-2-aminoethylphosphonate + Diphosphate  (cytosol)
   Genes: HMPREF9600_RS03695

106. Glycerophosphodiester Phosphodiesterase (Glycerophosphocholine) (GPDDA1), EC 3.1.4.2, 3.1.4.46
   sn-Glycero-3-phosphocholine + H2O => Choline + Glycerol 3-phosphate + H+  (cytosol)
   Genes: HMPREF9600_RS00170 or HMPREF9600_RS01830 or WP_009640054.1 or WP_002520352.1 or WP_002517875.1

107. Choline dehydrogenase (NADP) (CHOLDH)
   Choline + NADP+ <=> betaine aldehyde + H+ + NADPH  (cytosol)
   Genes: HMPREF9600_RS08150 or WP_002515577.1 or WP_002520084.1 or HMPREF9600_RS02585 or HMPREF9600_RS10605 or HMPREF9600_RS06975

108. Phosphatidylcholine:Sterol O-Acyltransferase (HMR_0634), EC 2.3.1.43
   cholesterol + Phosphatidylcholine => lysophosphatidylcholine + cholesterol ester  (cytosol)
   Genes: HMPREF9600_RS00050 or WP_002525155.1

109. Lysolecithin 2,3-acylmutase (LPCHOL23AM)
   2-Acyl-Sn-Glycero-3-Phosphocholine <=> lysophosphatidylcholine  (cytosol)
   Genes: WP_002514806.1 or HMPREF9600_RS00340

110. anteisopentadecanoyl-Diacylglycerol kinase (IAPDGK), EC 2.7.1.107
   1,2-Dianteisopentadecanoyl-sn-glycerol + ATP => ADP + H+ + 1,2-dianteisopentadecanoyl-sn-glycerol 3-phosphate (12-methyl-tetradecanoyl, anteiso-C15)  (cytosol)
   Genes: WP_002515033.1 or WP_002522165.1

111. isohexadecanoyl-Diacylglycerol kinase (IHXDGK), EC 2.7.1.107
   1,2-Diisohexadecanoyl-sn-glycerol + ATP => ADP + H+ + 1,2-diisohexadecanoyl-sn-glycerol 3-phosphate (14-methyl-pentadecanoyl, iso-C16)  (cytosol)
   Genes: WP_002515033.1 or WP_002522165.1

112. isopentadecanoyl-Diacylglycerol kinase (IPDGK), EC 2.7.1.107
   1,2-Diisopentadecanoyl-sn-glycerol + ATP => ADP + H+ + 1,2-diisopentadecanoyl-sn-glycerol 3-phosphate (13-methyl-tetradecanoyl, iso-C15)  (cytosol)
   Genes: WP_002515033.1 or WP_002522165.1

113. isotetradecanoyl-Diacylglycerol kinase (ITDGK), EC 2.7.1.107
   1,2-Diisotetradecanoyl-sn-glycerol + ATP => ADP + H+ + 1,2-diisotetradecanoyl-sn-glycerol 3-phosphate (12-methyl-tridecanoyl, iso-C14)  (cytosol)
   Genes: WP_002515033.1 or WP_002522165.1

114. Lysophospholipase L1 (2-acylglycerophosphotidate, n-C12:0) (LPLIPAL1A120), EC 3.1.1.5
   1-acyl-sn-glycerol 3-phosphate(2-) + H2O => laurate + Glycerol 3-phosphate + H+  (cytosol)
   Genes: (WP_002518388.1 or WP_002515422.1 or WP_073860679.1 or HMPREF9600_RS04825 or HMPREF9600_RS07760 or HMPREF9600_RS04830) or (HMPREF9600_RS05375 or HMPREF9600_RS06520 or HMPREF9600_RS06515 or HMPREF9600_RS05370)

115. Lysophospholipase L1 (2-acylglycerophosphotidate, n-C14:0) (LPLIPAL1A140), EC 3.1.1.5
   1-tetradecanoyl-sn-glycerol 3-phosphate + H2O => Glycerol 3-phosphate + H+ + tetradecanoate (n-C14:0)  (cytosol)
   Genes: (WP_073860679.1 or HMPREF9600_RS04825 or HMPREF9600_RS07760 or HMPREF9600_RS04830 or WP_002518388.1 or WP_002515422.1) or (HMPREF9600_RS06515 or HMPREF9600_RS05370 or HMPREF9600_RS05375 or HMPREF9600_RS06520)

116. Lysophospholipase L1 (2-acylglycerophosphotidate, n-C14:1) (LPLIPAL1A141), EC 3.1.1.5
   1-tetradec-7-enoyl-sn-glycerol 3-phosphate + H2O => Glycerol 3-phosphate + H+ + tetradecenoate (n-C14:1)  (cytosol)
   Genes: (HMPREF9600_RS07760 or HMPREF9600_RS04825 or HMPREF9600_RS04830 or WP_073860679.1 or WP_002515422.1 or WP_002518388.1) or (HMPREF9600_RS05370 or HMPREF9600_RS06515 or HMPREF9600_RS06520 or HMPREF9600_RS05375)

117. Lysophospholipase L1 (2-acylglycerophosphotidate, n-C16:0) (LPLIPAL1A160), EC 3.1.1.5
   1-hexadecanoyl-sn-glycerol 3-phosphate + H2O => Glycerol 3-phosphate + H+ + Hexadecanoate (n-C16:0)  (cytosol)
   Genes: (WP_002515422.1 or WP_002518388.1 or HMPREF9600_RS04830 or HMPREF9600_RS04825 or HMPREF9600_RS07760 or WP_073860679.1) or (HMPREF9600_RS05375 or HMPREF9600_RS06520 or HMPREF9600_RS06515 or HMPREF9600_RS05370)

118. Lysophospholipase L1 (2-acylglycerophosphotidate, n-C16:1) (LPLIPAL1A161), EC 3.1.1.5
   1-hexadec-9-enoyl-sn-glycerol 3-phosphate + H2O => Glycerol 3-phosphate + H+ + Hexadecenoate (n-C16:1)  (cytosol)
   Genes: (WP_002518388.1 or WP_002515422.1 or WP_073860679.1 or HMPREF9600_RS07760 or HMPREF9600_RS04825 or HMPREF9600_RS04830) or (HMPREF9600_RS05375 or HMPREF9600_RS06520 or HMPREF9600_RS06515 or HMPREF9600_RS05370)

119. Lysophospholipase L1 (2-acylglycerophosphotidate, n-C18:1) (LPLIPAL1A181), EC 3.1.1.5
   1-octadec-11-enoyl-sn-glycerol 3-phosphate + H2O => Glycerol 3-phosphate + H+ + octadecenoate (n-C18:1)  (cytosol)
   Genes: (WP_002518388.1 or WP_002515422.1 or WP_073860679.1 or HMPREF9600_RS04830 or HMPREF9600_RS04825 or HMPREF9600_RS07760) or (HMPREF9600_RS06520 or HMPREF9600_RS05375 or HMPREF9600_RS05370 or HMPREF9600_RS06515)

120. Lysophospholipase L1 (2-acylglycerophosphoethanolamine, n-C12:0) (LPLIPAL1E120), EC 3.1.1.5
   1-Acyl-sn-glycero-3-phosphoethanolamine (n-C12:0) + H2O => laurate + sn-Glycero-3-phosphoethanolamine + H+  (cytosol)
   Genes: (WP_002515422.1 or WP_002518388.1 or HMPREF9600_RS07760 or HMPREF9600_RS04825 or HMPREF9600_RS04830 or WP_073860679.1) or (HMPREF9600_RS06520 or HMPREF9600_RS05375 or HMPREF9600_RS05370 or HMPREF9600_RS06515)

121. Glycerophosphodiester phosphodiesterase (Glycerophosphoethanolamine) (GPDDA2), EC 3.1.4.46
   sn-Glycero-3-phosphoethanolamine + H2O => Ethanolamine + Glycerol 3-phosphate + H+  (cytosol)
   Genes: WP_002517875.1 or WP_002520352.1 or WP_009640054.1 or HMPREF9600_RS01830 or HMPREF9600_RS00170

122. Lysophospholipase L1 (2-acylglycerophosphoethanolamine, n-C14:0) (LPLIPAL1E140), EC 3.1.1.5
   1-Acyl-sn-glycero-3-phosphoethanolamine (n-C14:0) + H2O => sn-Glycero-3-phosphoethanolamine + H+ + tetradecanoate (n-C14:0)  (cytosol)
   Genes: (WP_002515422.1 or WP_002518388.1 or HMPREF9600_RS07760 or HMPREF9600_RS04825 or HMPREF9600_RS04830 or WP_073860679.1) or (HMPREF9600_RS05375 or HMPREF9600_RS06520 or HMPREF9600_RS06515 or HMPREF9600_RS05370)

123. Lysophospholipase L1 (2-acylglycerophosphoethanolamine, n-C14:1) (LPLIPAL1E141), EC 3.1.1.5
   1-Acyl-sn-glycero-3-phosphoethanolamine (n-C14:1) + H2O => sn-Glycero-3-phosphoethanolamine + H+ + tetradecenoate (n-C14:1)  (cytosol)
   Genes: (WP_002515422.1 or WP_002518388.1 or HMPREF9600_RS07760 or HMPREF9600_RS04825 or HMPREF9600_RS04830 or WP_073860679.1) or (HMPREF9600_RS05370 or HMPREF9600_RS06515 or HMPREF9600_RS06520 or HMPREF9600_RS05375)

124. Lysophospholipase L1 (2-acylglycerophosphoethanolamine, n-C16:0) (LPLIPAL1E160), EC 3.1.1.5
   1-Acyl-sn-glycero-3-phosphoethanolamine (n-C16:0) + H2O => sn-Glycero-3-phosphoethanolamine + H+ + Hexadecanoate (n-C16:0)  (cytosol)
   Genes: (WP_002518388.1 or WP_002515422.1 or WP_073860679.1 or HMPREF9600_RS04825 or HMPREF9600_RS07760 or HMPREF9600_RS04830) or (HMPREF9600_RS06515 or HMPREF9600_RS05370 or HMPREF9600_RS05375 or HMPREF9600_RS06520)

125. Lysophospholipase L1 (2-acylglycerophosphoethanolamine, n-C16:1) (LPLIPAL1E161), EC 3.1.1.5
   1-Acyl-sn-glycero-3-phosphoethanolamine (n-C16:1) + H2O => sn-Glycero-3-phosphoethanolamine + H+ + Hexadecenoate (n-C16:1)  (cytosol)
   Genes: (HMPREF9600_RS04830 or HMPREF9600_RS04825 or HMPREF9600_RS07760 or WP_073860679.1 or WP_002515422.1 or WP_002518388.1) or (HMPREF9600_RS05370 or HMPREF9600_RS06515 or HMPREF9600_RS06520 or HMPREF9600_RS05375)

126. Lysophospholipase L1 (2-acylglycerophosphoethanolamine, n-C18:0) (LPLIPAL1E180), EC 3.1.1.5
   1-Acyl-sn-glycero-3-phosphoethanolamine (n-C18:0) + H2O => sn-Glycero-3-phosphoethanolamine + H+ + octadecanoate (n-C18:0)  (cytosol)
   Genes: (HMPREF9600_RS07760 or HMPREF9600_RS04825 or HMPREF9600_RS04830 or WP_073860679.1 or WP_002515422.1 or WP_002518388.1) or (HMPREF9600_RS05375 or HMPREF9600_RS06520 or HMPREF9600_RS06515 or HMPREF9600_RS05370)

127. Lysophospholipase L1 (2-acylglycerophosphoethanolamine, n-C18:1) (LPLIPAL1E181), EC 3.1.1.5
   1-Acyl-sn-glycero-3-phosphoethanolamine (n-C18:1) + H2O => sn-Glycero-3-phosphoethanolamine + H+ + octadecenoate (n-C18:1)  (cytosol)
   Genes: (WP_002518388.1 or WP_002515422.1 or WP_073860679.1 or HMPREF9600_RS04830 or HMPREF9600_RS07760 or HMPREF9600_RS04825) or (HMPREF9600_RS05375 or HMPREF9600_RS06520 or HMPREF9600_RS06515 or HMPREF9600_RS05370)

128. Lysophospholipase L1 (2-acylglycerophosphoglycerol, n-C12:0) (LPLIPAL1G120), EC 3.1.1.5
   1-Acyl-sn-glycero-3-phosphoglycerol (n-C12:0) + H2O => laurate + Glycerophosphoglycerol + H+  (cytosol)
   Genes: (WP_073860679.1 or HMPREF9600_RS04830 or HMPREF9600_RS04825 or HMPREF9600_RS07760 or WP_002518388.1 or WP_002515422.1) or (HMPREF9600_RS05370 or HMPREF9600_RS06515 or HMPREF9600_RS06520 or HMPREF9600_RS05375)

129. Glycerophosphodiester phosphodiesterase (Glycerophosphoglycerol) (GPDDA4), EC 3.1.4.46
   Glycerophosphoglycerol + H2O => Glycerol 3-phosphate + Glycerol + H+  (cytosol)
   Genes: HMPREF9600_RS01830 or HMPREF9600_RS00170 or WP_002517875.1 or WP_009640054.1 or WP_002520352.1

130. Lysophospholipase L1 (2-acylglycerophosphoglycerol, n-C14:0) (LPLIPAL1G140), EC 3.1.1.5
   1-Acyl-sn-glycero-3-phosphoglycerol (n-C14:0) + H2O => Glycerophosphoglycerol + H+ + tetradecanoate (n-C14:0)  (cytosol)
   Genes: (HMPREF9600_RS04830 or HMPREF9600_RS04825 or HMPREF9600_RS07760 or WP_073860679.1 or WP_002515422.1 or WP_002518388.1) or (HMPREF9600_RS05370 or HMPREF9600_RS06515 or HMPREF9600_RS06520 or HMPREF9600_RS05375)

131. Lysophospholipase L1 (2-acylglycerophosphoglycerol, n-C14:1) (LPLIPAL1G141), EC 3.1.1.5
   1-Acyl-sn-glycero-3-phosphoglycerol (n-C14:1) + H2O => Glycerophosphoglycerol + H+ + tetradecenoate (n-C14:1)  (cytosol)
   Genes: (WP_002515422.1 or WP_002518388.1 or HMPREF9600_RS04830 or HMPREF9600_RS04825 or HMPREF9600_RS07760 or WP_073860679.1) or (HMPREF9600_RS06520 or HMPREF9600_RS05375 or HMPREF9600_RS05370 or HMPREF9600_RS06515)

132. Lysophospholipase L1 (2-acylglycerophosphoglycerol, n-C16:0) (LPLIPAL1G160), EC 3.1.1.5
   1-Acyl-sn-glycero-3-phosphoglycerol (n-C16:0) + H2O => Glycerophosphoglycerol + H+ + Hexadecanoate (n-C16:0)  (cytosol)
   Genes: (HMPREF9600_RS07760 or HMPREF9600_RS04825 or HMPREF9600_RS04830 or WP_073860679.1 or WP_002515422.1 or WP_002518388.1) or (HMPREF9600_RS06515 or HMPREF9600_RS05370 or HMPREF9600_RS05375 or HMPREF9600_RS06520)

133. Lysophospholipase L1 (2-acylglycerophosphoglycerol, n-C16:1) (LPLIPAL1G161), EC 3.1.1.5
   1-Acyl-sn-glycero-3-phosphoglycerol (n-C16:1) + H2O => Glycerophosphoglycerol + H+ + Hexadecenoate (n-C16:1)  (cytosol)
   Genes: (WP_002515422.1 or WP_002518388.1 or HMPREF9600_RS07760 or HMPREF9600_RS04825 or HMPREF9600_RS04830 or WP_073860679.1) or (HMPREF9600_RS05375 or HMPREF9600_RS06520 or HMPREF9600_RS06515 or HMPREF9600_RS05370)

134. Lysophospholipase L1 (2-acylglycerophosphoglycerol, n-C18:0) (LPLIPAL1G180), EC 3.1.1.5
   1-Acyl-sn-glycero-3-phosphoglycerol (n-C18:0) + H2O => Glycerophosphoglycerol + H+ + octadecanoate (n-C18:0)  (cytosol)
   Genes: (WP_073860679.1 or HMPREF9600_RS04830 or HMPREF9600_RS07760 or HMPREF9600_RS04825 or WP_002518388.1 or WP_002515422.1) or (HMPREF9600_RS06515 or HMPREF9600_RS05370 or HMPREF9600_RS05375 or HMPREF9600_RS06520)

135. Lysophospholipase L1 (2-acylglycerophosphoglycerol, n-C18:1) (LPLIPAL1G181), EC 3.1.1.5
   1-Acyl-sn-glycero-3-phosphoglycerol (n-C18:1) + H2O => Glycerophosphoglycerol + H+ + octadecenoate (n-C18:1)  (cytosol)
   Genes: (WP_002518388.1 or WP_002515422.1 or WP_073860679.1 or HMPREF9600_RS07760 or HMPREF9600_RS04825 or HMPREF9600_RS04830) or (HMPREF9600_RS06515 or HMPREF9600_RS05370 or HMPREF9600_RS05375 or HMPREF9600_RS06520)

136. Lysophospholipase L2 (2-acylglycerophosphotidate, n-C12:0) (LPLIPAL2A120), EC 3.1.1.5
   2-dodecanoyl-sn-glycerol 3-phosphate + H2O => laurate + Glycerol 3-phosphate + 2 H+  (cytosol)
   Genes: (WP_002515422.1 or WP_002518388.1 or HMPREF9600_RS07760 or HMPREF9600_RS04825 or HMPREF9600_RS04830 or WP_073860679.1) or (HMPREF9600_RS06520 or HMPREF9600_RS05375 or HMPREF9600_RS05370 or HMPREF9600_RS06515)

137. Lysophospholipase L2 (2-acylglycerophosphotidate, n-C14:0) (LPLIPAL2A140), EC 3.1.1.5
   2-tetradecanoyl-sn-glycerol 3-phosphate + H2O => Glycerol 3-phosphate + 2 H+ + tetradecanoate (n-C14:0)  (cytosol)
   Genes: (WP_002515422.1 or WP_002518388.1 or HMPREF9600_RS04830 or HMPREF9600_RS07760 or HMPREF9600_RS04825 or WP_073860679.1) or (HMPREF9600_RS06515 or HMPREF9600_RS05370 or HMPREF9600_RS05375 or HMPREF9600_RS06520)

138. Lysophospholipase L2 (2-acylglycerophosphotidate, n-C14:1) (LPLIPAL2A141), EC 3.1.1.5
   2-tetradec-7-enoyl-sn-glycerol 3-phosphate + H2O => Glycerol 3-phosphate + 2 H+ + tetradecenoate (n-C14:1)  (cytosol)
   Genes: (WP_002518388.1 or WP_002515422.1 or WP_073860679.1 or HMPREF9600_RS04825 or HMPREF9600_RS07760 or HMPREF9600_RS04830) or (HMPREF9600_RS05375 or HMPREF9600_RS06520 or HMPREF9600_RS06515 or HMPREF9600_RS05370)

139. Lysophospholipase L2 (2-acylglycerophosphotidate, n-C16:0) (LPLIPAL2A160), EC 3.1.1.5
   2-hexadecanoyl-sn-glycerol 3-phosphate + H2O => Glycerol 3-phosphate + 2 H+ + Hexadecanoate (n-C16:0)  (cytosol)
   Genes: (WP_002518388.1 or WP_002515422.1 or WP_073860679.1 or HMPREF9600_RS04830 or HMPREF9600_RS04825 or HMPREF9600_RS07760) or (HMPREF9600_RS06515 or HMPREF9600_RS05370 or HMPREF9600_RS05375 or HMPREF9600_RS06520)

140. Lysophospholipase L2 (2-acylglycerophosphotidate, n-C16:1) (LPLIPAL2A161), EC 3.1.1.5
   2-hexadec-9-enoyl-sn-glycerol 3-phosphate + H2O => Glycerol 3-phosphate + 2 H+ + Hexadecenoate (n-C16:1)  (cytosol)
   Genes: (WP_002518388.1 or WP_002515422.1 or WP_073860679.1 or HMPREF9600_RS04830 or HMPREF9600_RS07760 or HMPREF9600_RS04825) or (HMPREF9600_RS06520 or HMPREF9600_RS05375 or HMPREF9600_RS05370 or HMPREF9600_RS06515)

141. Lysophospholipase L2 (2-acylglycerophosphotidate, n-C18:0) (LPLIPAL2A180), EC 3.1.1.5
   2-octadecanoyl-sn-glycerol 3-phosphate + H2O => Glycerol 3-phosphate + 2 H+ + octadecanoate (n-C18:0)  (cytosol)
   Genes: (WP_002518388.1 or WP_002515422.1 or WP_073860679.1 or HMPREF9600_RS04825 or HMPREF9600_RS07760 or HMPREF9600_RS04830) or (HMPREF9600_RS05370 or HMPREF9600_RS06515 or HMPREF9600_RS06520 or HMPREF9600_RS05375)

142. Lysophospholipase L2 (2-acylglycerophosphotidate, n-C18:1) (LPLIPAL2A181), EC 3.1.1.5
   2-octadec-11-enoyl-sn-glycerol 3-phosphate + H2O => Glycerol 3-phosphate + 2 H+ + octadecenoate (n-C18:1)  (cytosol)
   Genes: (WP_073860679.1 or HMPREF9600_RS07760 or HMPREF9600_RS04825 or HMPREF9600_RS04830 or WP_002518388.1 or WP_002515422.1) or (HMPREF9600_RS06515 or HMPREF9600_RS05370 or HMPREF9600_RS05375 or HMPREF9600_RS06520)

143. Lysophospholipase L2 (2-acylglycerophosphoethanolamine, n-C12:0) (LPLIPAL2E120), EC 3.1.1.5
   2-Acyl-sn-glycero-3-phosphoethanolamine (n-C12:0) + H2O => laurate + sn-Glycero-3-phosphoethanolamine + H+  (cytosol)
   Genes: (WP_002515422.1 or WP_002518388.1 or HMPREF9600_RS04830 or HMPREF9600_RS07760 or HMPREF9600_RS04825 or WP_073860679.1) or (HMPREF9600_RS06515 or HMPREF9600_RS05370 or HMPREF9600_RS05375 or HMPREF9600_RS06520)

144. Lysophospholipase L2 (2-acylglycerophosphoethanolamine, n-C14:0) (LPLIPAL2E140), EC 3.1.1.5
   2-Acyl-sn-glycero-3-phosphoethanolamine (n-C14:0) + H2O => sn-Glycero-3-phosphoethanolamine + H+ + tetradecanoate (n-C14:0)  (cytosol)
   Genes: (WP_002518388.1 or WP_002515422.1 or WP_073860679.1 or HMPREF9600_RS07760 or HMPREF9600_RS04825 or HMPREF9600_RS04830) or (HMPREF9600_RS05375 or HMPREF9600_RS06520 or HMPREF9600_RS06515 or HMPREF9600_RS05370)

145. Lysophospholipase L2 (2-acylglycerophosphoethanolamine, n-C14:1) (LPLIPAL2E141), EC 3.1.1.5
   2-Acyl-sn-glycero-3-phosphoethanolamine (n-C14:1) + H2O => sn-Glycero-3-phosphoethanolamine + H+ + tetradecenoate (n-C14:1)  (cytosol)
   Genes: (WP_002518388.1 or WP_002515422.1 or WP_073860679.1 or HMPREF9600_RS04825 or HMPREF9600_RS07760 or HMPREF9600_RS04830) or (HMPREF9600_RS05370 or HMPREF9600_RS06515 or HMPREF9600_RS06520 or HMPREF9600_RS05375)

146. Lysophospholipase L2 (2-acylglycerophosphoethanolamine, n-C16:0) (LPLIPAL2E160), EC 3.1.1.5
   2-Acyl-sn-glycero-3-phosphoethanolamine (n-C16:0) + H2O => sn-Glycero-3-phosphoethanolamine + H+ + Hexadecanoate (n-C16:0)  (cytosol)
   Genes: (WP_002515422.1 or WP_002518388.1 or HMPREF9600_RS04830 or HMPREF9600_RS07760 or HMPREF9600_RS04825 or WP_073860679.1) or (HMPREF9600_RS06515 or HMPREF9600_RS05370 or HMPREF9600_RS05375 or HMPREF9600_RS06520)

147. Lysophospholipase L2 (2-acylglycerophosphoethanolamine, n-C16:1) (LPLIPAL2E161), EC 3.1.1.5
   2-Acyl-sn-glycero-3-phosphoethanolamine (n-C16:1) + H2O => sn-Glycero-3-phosphoethanolamine + H+ + Hexadecenoate (n-C16:1)  (cytosol)
   Genes: (WP_002518388.1 or WP_002515422.1 or WP_073860679.1 or HMPREF9600_RS07760 or HMPREF9600_RS04825 or HMPREF9600_RS04830) or (HMPREF9600_RS05375 or HMPREF9600_RS06520 or HMPREF9600_RS06515 or HMPREF9600_RS05370)

148. Lysophospholipase L2 (2-acylglycerophosphoethanolamine, n-C18:0) (LPLIPAL2E180), EC 3.1.1.5
   2-Acyl-sn-glycero-3-phosphoethanolamine (n-C18:0) + H2O => sn-Glycero-3-phosphoethanolamine + H+ + octadecanoate (n-C18:0)  (cytosol)
   Genes: (HMPREF9600_RS07760 or HMPREF9600_RS04825 or HMPREF9600_RS04830 or WP_073860679.1 or WP_002515422.1 or WP_002518388.1) or (HMPREF9600_RS05370 or HMPREF9600_RS06515 or HMPREF9600_RS06520 or HMPREF9600_RS05375)

149. Lysophospholipase L2 (2-acylglycerophosphoethanolamine, n-C18:1) (LPLIPAL2E181), EC 3.1.1.5
   2-Acyl-sn-glycero-3-phosphoethanolamine (n-C18:1) + H2O => sn-Glycero-3-phosphoethanolamine + H+ + octadecenoate (n-C18:1)  (cytosol)
   Genes: (HMPREF9600_RS07760 or HMPREF9600_RS04825 or HMPREF9600_RS04830 or WP_073860679.1 or WP_002515422.1 or WP_002518388.1) or (HMPREF9600_RS06520 or HMPREF9600_RS05375 or HMPREF9600_RS05370 or HMPREF9600_RS06515)

150. Lysophospholipase L2 (2-acylglycerophosphoglycerol, n-C12:0) (LPLIPAL2G120), EC 3.1.1.5
   2-Acyl-sn-glycero-3-phosphoglycerol (n-C12:0) + H2O => laurate + Glycerophosphoglycerol + H+  (cytosol)
   Genes: (HMPREF9600_RS07760 or HMPREF9600_RS04825 or HMPREF9600_RS04830 or WP_073860679.1 or WP_002515422.1 or WP_002518388.1) or (HMPREF9600_RS06520 or HMPREF9600_RS05375 or HMPREF9600_RS05370 or HMPREF9600_RS06515)

151. Lysophospholipase L2 (2-acylglycerophosphoglycerol, n-C14:0) (LPLIPAL2G140), EC 3.1.1.5
   2-Acyl-sn-glycero-3-phosphoglycerol (n-C14:0) + H2O => Glycerophosphoglycerol + H+ + tetradecanoate (n-C14:0)  (cytosol)
   Genes: (WP_002515422.1 or WP_002518388.1 or HMPREF9600_RS04825 or HMPREF9600_RS07760 or HMPREF9600_RS04830 or WP_073860679.1) or (HMPREF9600_RS06520 or HMPREF9600_RS05375 or HMPREF9600_RS05370 or HMPREF9600_RS06515)

152. Lysophospholipase L2 (2-acylglycerophosphoglycerol, n-C14:1) (LPLIPAL2G141), EC 3.1.1.5
   2-Acyl-sn-glycero-3-phosphoglycerol (n-C14:1) + H2O => Glycerophosphoglycerol + H+ + tetradecenoate (n-C14:1)  (cytosol)
   Genes: (HMPREF9600_RS07760 or HMPREF9600_RS04825 or HMPREF9600_RS04830 or WP_073860679.1 or WP_002515422.1 or WP_002518388.1) or (HMPREF9600_RS05375 or HMPREF9600_RS06520 or HMPREF9600_RS06515 or HMPREF9600_RS05370)

153. Lysophospholipase L2 (2-acylglycerophosphoglycerol, n-C16:0) (LPLIPAL2G160), EC 3.1.1.5
   2-Acyl-sn-glycero-3-phosphoglycerol (n-C16:0) + H2O => Glycerophosphoglycerol + H+ + Hexadecanoate (n-C16:0)  (cytosol)
   Genes: (WP_073860679.1 or HMPREF9600_RS04830 or HMPREF9600_RS04825 or HMPREF9600_RS07760 or WP_002518388.1 or WP_002515422.1) or (HMPREF9600_RS05370 or HMPREF9600_RS06515 or HMPREF9600_RS06520 or HMPREF9600_RS05375)

154. Lysophospholipase L2 (2-acylglycerophosphoglycerol, n-C16:1) (LPLIPAL2G161), EC 3.1.1.5
   2-Acyl-sn-glycero-3-phosphoglycerol (n-C16:1) + H2O => Glycerophosphoglycerol + H+ + Hexadecenoate (n-C16:1)  (cytosol)
   Genes: (WP_002518388.1 or WP_002515422.1 or WP_073860679.1 or HMPREF9600_RS04825 or HMPREF9600_RS07760 or HMPREF9600_RS04830) or (HMPREF9600_RS06520 or HMPREF9600_RS05375 or HMPREF9600_RS05370 or HMPREF9600_RS06515)

155. Lysophospholipase L2 (2-acylglycerophosphoglycerol, n-C18:0) (LPLIPAL2G180), EC 3.1.1.5
   2-Acyl-sn-glycero-3-phosphoglycerol (n-C18:0) + H2O => Glycerophosphoglycerol + H+ + octadecanoate (n-C18:0)  (cytosol)
   Genes: (WP_073860679.1 or HMPREF9600_RS04830 or HMPREF9600_RS04825 or HMPREF9600_RS07760 or WP_002518388.1 or WP_002515422.1) or (HMPREF9600_RS05375 or HMPREF9600_RS06520 or HMPREF9600_RS06515 or HMPREF9600_RS05370)

156. Lysophospholipase L2 (2-acylglycerophosphoglycerol, n-C18:1) (LPLIPAL2G181), EC 3.1.1.5
   2-Acyl-sn-glycero-3-phosphoglycerol (n-C18:1) + H2O => Glycerophosphoglycerol + H+ + octadecenoate (n-C18:1)  (cytosol)
   Genes: (WP_073860679.1 or HMPREF9600_RS04825 or HMPREF9600_RS07760 or HMPREF9600_RS04830 or WP_002518388.1 or WP_002515422.1) or (HMPREF9600_RS06515 or HMPREF9600_RS05370 or HMPREF9600_RS05375 or HMPREF9600_RS06520)

157. Phosphoethanolamine Cytidyltransferase (PETHCT), EC 2.7.7.14
   CTP + O-phosphonatoethanaminium(1-) + H+ => CDP-ethanolamine(1-) + Diphosphate  (cytosol)
   Genes: HMPREF9600_RS03695

158. Alkyl Acylglycerol Phosphoethanolamine Transferase (AGLPET)
   1-alkyl 2-acylglycerol + CDP-ethanolamine(1-) + H+ => 1-alkyl 2-acylglycerol 3-phosphoethanolamine + CMP + H2O  (cytosol)
   Genes: WP_002520392.1 or HMPREF9600_RS04065

159. S-Adenosyl-L-Methionine:Ethanolamine-Phosphate N-Methyltransferase (r0480), EC 2.1.1.103
   S-Adenosyl-L-methionine + O-phosphonatoethanaminium(1-) <=> N-methylethanolaminium phosphate(1-) + S-Adenosyl-L-homocysteine + H+  (cytosol)
   Genes: WP_002515085.1

160. CTP:N-methylethanolamine-phosphate cytidylyltransferase (MEAPCT)
   N-methylethanolaminium phosphate(1-) + CTP + H+ <=> CDP-N-methylethanolamine + Diphosphate  (cytosol)
   Genes: WP_002517178.1 or HMPREF9600_RS09050